Pathway: Degradation of aromatic compounds - Acinetobacter sp. ASP199
KEGG pathway acaq01220
Organism: Acinetobacter sp. ASP199 (Prokaryotes > Bacteria > other Gammaproteobacteria > Acinetobacter)
Genes are placed on KEGG's reference pathway by orthology. The organism may not use every step.
Only part of this genome's gene assignments is listed here.
Class: Pathway map

Microorganisms are known to be capable of degrading diverse chemical substances including man-made chemicals in the environment that are mostly aromatic compounds. This diagram illustrates combination patterns of reaction modules for biodegradation of aromatic compounds, consisting of three main types of ring dihydroxylation modules, followed by meta- or ortho-cleavage modules, together with an optional preprocessing module for converting methyl group to carboxyl group on the aromatic ring.

Benzoate degradation, benzoate => catechol / methylbenzoate => methylcatechol (module M00551, complete in this genome)
(1) Benzoate => (1R,6S)-1,6-Dihydroxycyclohexa-2,4-diene-1-carboxylate. Benzoate + NADH + H+ + Oxygen <=> (1R,6S)-1,6-Dihydroxycyclohexa-2,4-diene-1-carboxylate + NAD+ (R05621, EC 1.14.12.10). Catalysed by benzoate/toluate 1,2-dioxygenase subunit alpha: benA (IHE35_07300); benzoate/toluate 1,2-dioxygenase subunit beta: benB (IHE35_07305).
(2) (1R,6S)-1,6-Dihydroxycyclohexa-2,4-diene-1-carboxylate => Catechol. Reaction R00813.
(3) New starting compound: Toluate => cis-1,2-Dihydroxy-4-methylcyclohexa-3,5-diene-1-carboxylate. Toluate + Oxygen + NADH + H+ <=> cis-1,2-Dihydroxy-4-methylcyclohexa-3,5-diene-1-carboxylate + NAD+ (R05290, EC 1.14.12.-). Catalysed by benzoate/toluate 1,2-dioxygenase subunit alpha: benA; benzoate/toluate 1,2-dioxygenase subunit beta: benB.
(4) cis-1,2-Dihydroxy-4-methylcyclohexa-3,5-diene-1-carboxylate => 4-Methylcatechol. Reaction R05292.
(5) New starting compound: o-Toluate => 1,2-Dihydroxy-6-methylcyclohexa-3,5-dienecarboxylate. o-Toluate + Oxygen + NADH + H+ <=> 1,2-Dihydroxy-6-methylcyclohexa-3,5-dienecarboxylate + NAD+ (R05428, EC 1.14.12.-). Catalysed by benzoate/toluate 1,2-dioxygenase subunit alpha: benA; benzoate/toluate 1,2-dioxygenase subunit beta: benB.
(6) 1,2-Dihydroxy-6-methylcyclohexa-3,5-dienecarboxylate => 2,3-Dihydroxytoluene. Reaction R05314.
(7) New starting compound: m-Methylbenzoate => 1,6-Dihydroxy-5-methylcyclohexa-2,4-dienecarboxylate. m-Methylbenzoate + NADH + Oxygen + H+ <=> 1,6-Dihydroxy-5-methylcyclohexa-2,4-dienecarboxylate + NAD+ (R05665, EC 1.14.12.-). Catalysed by benzoate/toluate 1,2-dioxygenase subunit alpha: benA; benzoate/toluate 1,2-dioxygenase subunit beta: benB.
(8) 1,6-Dihydroxy-5-methylcyclohexa-2,4-dienecarboxylate => 2,3-Dihydroxytoluene. Reaction R05309.

Catechol ortho-cleavage, catechol => 3-oxoadipate (module M00568, partly present)
(1) Catechol => cis,cis-Muconate. Catechol + Oxygen <=> cis,cis-Muconate (R00817, EC 1.13.11.1). Catalysed by catechol 1,2-dioxygenase: catA (IHE35_07295).
(2) cis,cis-Muconate => (S)-5-Oxo-2,5-dihydrofuran-2-acetate. Reaction R06989.
(3) (S)-5-Oxo-2,5-dihydrofuran-2-acetate <=> 2-Oxo-2,3-dihydrofuran-5-acetate (R06990, EC 5.3.3.4). Catalysed by muconolactone D-isomerase: catC (IHE35_07290).
(4) 2-Oxo-2,3-dihydrofuran-5-acetate => 3-Oxoadipate. Reaction R02991.

Further reactions
- 4-Methylcatechol => 3-Methyl-cis,cis-hexadienedioate. 4-Methylcatechol + Oxygen <=> 3-Methyl-cis,cis-hexadienedioate (R05299, EC 1.13.11.1). Catalysed by catechol 1,2-dioxygenase: catA.
- Toluate => cis-1,2-Dihydroxy-4-methylcyclohexa-3,5-diene-1-carboxylate. Toluate + Oxygen + NADPH + H+ <=> cis-1,2-Dihydroxy-4-methylcyclohexa-3,5-diene-1-carboxylate + NADP+ (R05291, EC 1.14.12.-). Catalysed by benzoate/toluate 1,2-dioxygenase subunit alpha: benA; benzoate/toluate 1,2-dioxygenase subunit beta: benB.
- Benzoate => (1R,6S)-1,6-Dihydroxycyclohexa-2,4-diene-1-carboxylate. Benzoate + NADPH + H+ + Oxygen <=> (1R,6S)-1,6-Dihydroxycyclohexa-2,4-diene-1-carboxylate + NADP+ (R05622, EC 1.14.12.10). Catalysed by benzoate/toluate 1,2-dioxygenase subunit alpha: benA; benzoate/toluate 1,2-dioxygenase subunit beta: benB.
- 2-Fluorobenzoate => 6-Fluorocyclohexadiene-cis,cis-1,2-diol-1-carboxylate. 2-Fluorobenzoate + NADH + H+ + Oxygen <=> 6-Fluorocyclohexadiene-cis,cis-1,2-diol-1-carboxylate + NAD+ (R08101, EC 1.14.12.10). Catalysed by benzoate/toluate 1,2-dioxygenase subunit alpha: benA; benzoate/toluate 1,2-dioxygenase subunit beta: benB.
- 3-Fluorobenzoate => 5-Fluorocyclohexadiene-cis,cis-1,2-diol-1-carboxylate. 3-Fluorobenzoate + NADH + H+ + Oxygen <=> 5-Fluorocyclohexadiene-cis,cis-1,2-diol-1-carboxylate + NAD+ (R08109, EC 1.14.12.10). Catalysed by benzoate/toluate 1,2-dioxygenase subunit alpha: benA; benzoate/toluate 1,2-dioxygenase subunit beta: benB.
- 4-Fluorobenzoate => 4-Fluorocyclohexadiene-cis,cis-1,2-diol-1-carboxylate. 4-Fluorobenzoate + NADH + H+ + Oxygen <=> 4-Fluorocyclohexadiene-cis,cis-1,2-diol-1-carboxylate + NAD+ (R08110, EC 1.14.12.10). Catalysed by benzoate/toluate 1,2-dioxygenase subunit alpha: benA; benzoate/toluate 1,2-dioxygenase subunit beta: benB.

Modules complete in this genome
- Benzoate degradation, benzoate => catechol / methylbenzoate => methylcatechol (M00551)
